Pathway: Cyanoamino acid metabolism - Variovorax sp. EBFNA2
KEGG pathway vae00460
Organism: Variovorax sp. EBFNA2 (Prokaryotes > Bacteria > Betaproteobacteria > Variovorax)
The steps and any description are KEGG's general ones. This genome's genes are matched to them by orthology.
Only part of this genome's gene assignments is listed here.
Class: Metabolism > Metabolism of other amino acids

## Reactions
* Formamide => Ammonia. Formamide + H2O <=> Formate + Ammonia (R00524, EC 3.5.1.49). Catalysed by formamidase: RZE79_13135.
* alpha-Aminopropiononitrile => Alanine. alpha-Aminopropiononitrile + 2 H2O <=> Alanine + Ammonia (R03542, EC 3.5.5.1). Catalysed by nitrilase: RZE79_32055.
* gamma-Amino-gamma-cyanobutanoate => Glutamate. gamma-Amino-gamma-cyanobutanoate + 2 H2O <=> Glutamate + Ammonia (R01887, EC 3.5.5.1). Catalysed by nitrilase: RZE79_32055.
* L-Asparagine => L-Aspartate. L-Asparagine + H2O <=> L-Aspartate + Ammonia (R00485, EC 3.5.1.1). Catalysed by L-asparaginase / beta-aspartyl-peptidase: RZE79_16535.
